One subsystem of Path2Models BMID000000142336, a genome-scale metabolic model of Anaerobaculum mobile (strain ATCC BAA-54 / DSM 13181 / NGA): 5 reactions and 5 genes.
The model assigns no subsystems; reactions are grouped by the KEGG pathway of their KEGG reaction, so a group may be only a fragment of its pathway. Arrows are two-way because the pipeline did not curate directions.

- H(+) + ADP + phosphate + UDP-N-acetylmuramoyl-L-alanyl-D-glutamate(4-) ⇌ UDP-N-acetylmuramoyl-L-alaninate(3-) + ATP + D-glutamate in the intracellular. UDP-N-acetylmuramoyl-L-alanine:D-glutamate ligase(ADP-forming) (EC 6.3.2.9), encoded by Anamo_0882.
- H(+) + UDP-N-acetylmuramoyl-L-alaninate(3-) + ADP + phosphate ⇌ ATP + L-alanine zwitterion + UDP-N-acetyl-alpha-D-muramate in the intracellular. UDP-N-acetylmuramate:L-alanine ligase (ADP-forming) (EC 6.3.2.8), encoded by Anamo_0879.
- H2O + L-glutamine zwitterion ⇌ NH4(+) + L-glutamate in the intracellular. L-Glutamine amidohydrolase (EC 1.4.1.13, 1.4.7.1, 3.5.1.2, 3.5.1.38, 4.3.3.6, 6.3.5.4, 6.3.5.5), encoded by Anamo_1697.
- H2O + NAD(+) + L-glutamate ⇌ H(+) + NADH(2-) + NH4(+) + 2-oxoglutarate in the intracellular. L-glutamate:NAD+ oxidoreductase (deaminating) (EC 1.4.1.2, 1.4.1.3, 1.4.1.4), encoded by Anamo_2049 or Anamo_1416.
- H2O + NADP(+) + L-glutamate ⇌ H(+) + NH4(+) + 2-oxoglutarate + NADPH in the intracellular. L-Glutamate:NADP+ oxidoreductase (deaminating) (EC 1.4.1.13, 1.4.1.2, 1.4.1.3, 1.4.1.4), encoded by Anamo_2049 or Anamo_1416.

Subsystem: D-Glutamine and D-glutamate metabolism